A KEGG organism pathway
Organism: Lysinibacillus fusiformis (Prokaryotes > Bacteria > Bacilli > Lysinibacillus) (part 4 of 7)
Genes are placed on KEGG's reference pathway by orthology. The organism may not use every step.

[Reaction sequence 53 (genes listed for only part of it)]
4) (2S,4S)-4-Hydroxy-2,3,4,5-tetrahydrodipicolinate <=> 2,3,4,5-Tetrahydrodipicolinate. Reaction R04198 (HR49_16500), as in step 4 of reaction sequence 14. Alternatively: Reaction R04199 (HR49_16500), as in step 4 of reaction sequence 14.
5) 2,3,4,5-Tetrahydrodipicolinate <=> N-Succinyl-2-L-amino-6-oxoheptanedioate. Reaction R04365. No gene is listed for this step.
6) N-Succinyl-2-L-amino-6-oxoheptanedioate <=> N-Succinyl-LL-2,6-diaminoheptanedioate. N-Succinyl-LL-2,6-diaminoheptanedioate + 2-Oxoglutarate <=> N-Succinyl-2-L-amino-6-oxoheptanedioate + L-Glutamate (R04475, EC 2.6.1.17). Catalysed by acetylornithine/N-succinyldiaminopimelate aminotransferase: HR49_06195.
7) N-Succinyl-LL-2,6-diaminoheptanedioate <=> LL-2,6-Diaminoheptanedioate. N-Succinyl-LL-2,6-diaminoheptanedioate + H2O <=> Succinate + LL-2,6-Diaminoheptanedioate (R02734, EC 3.5.1.18). Catalysed by succinyl-diaminopimelate desuccinylase: HR49_05860, HR49_06060, HR49_15155.
8) LL-2,6-Diaminoheptanedioate <=> meso-2,6-Diaminoheptanedioate. Reaction R02735. No gene is listed for this step.
9) meso-2,6-Diaminoheptanedioate <=> L-Lysine. Reaction R00451 (HR49_17660), as in step 7 of reaction sequence 14.

[Reaction sequence 54 (genes listed for only part of it)]
1) D-Glyceraldehyde 3-phosphate + Pyruvate <=> 1-Deoxy-D-xylulose 5-phosphate. Pyruvate + D-Glyceraldehyde 3-phosphate <=> 1-Deoxy-D-xylulose 5-phosphate + CO2 (R05636, EC 2.2.1.7). Catalysed by 1-deoxy-D-xylulose-5-phosphate synthase: HR49_08945.
2) 1-Deoxy-D-xylulose 5-phosphate <=> 2-C-Methyl-D-erythritol 4-phosphate. 2-C-Methyl-D-erythritol 4-phosphate + NADP+ <=> 1-Deoxy-D-xylulose 5-phosphate + NADPH + H+ (R05688, EC 1.1.1.267). Catalysed by 1-deoxy-D-xylulose-5-phosphate reductoisomerase: HR49_18320.
3) 2-C-Methyl-D-erythritol 4-phosphate <=> 4-(Cytidine 5'-diphospho)-2-C-methyl-D-erythritol. 2-C-Methyl-D-erythritol 4-phosphate + CTP <=> 4-(Cytidine 5'-diphospho)-2-C-methyl-D-erythritol + Diphosphate (R05633, EC 2.7.7.60). Catalysed by 2-C-methyl-D-erythritol 4-phosphate cytidylyltransferase: HR49_00745.
4) 4-(Cytidine 5'-diphospho)-2-C-methyl-D-erythritol <=> 2-Phospho-4-(cytidine 5'-diphospho)-2-C-methyl-D-erythritol. 4-(Cytidine 5'-diphospho)-2-C-methyl-D-erythritol + ATP <=> 2-Phospho-4-(cytidine 5'-diphospho)-2-C-methyl-D-erythritol + ADP (R05634, EC 2.7.1.148). Catalysed by 4-diphosphocytidyl-2-C-methyl-D-erythritol kinase: ipk (HR49_23535).
5) 2-Phospho-4-(cytidine 5'-diphospho)-2-C-methyl-D-erythritol <=> 2-C-Methyl-D-erythritol 2,4-cyclodiphosphate. 2-Phospho-4-(cytidine 5'-diphospho)-2-C-methyl-D-erythritol <=> 2-C-Methyl-D-erythritol 2,4-cyclodiphosphate + CMP (R05637, EC 4.6.1.12). Catalysed by 2-C-methyl-D-erythritol 2,4-cyclodiphosphate synthase: HR49_00750.
6) 2-C-Methyl-D-erythritol 2,4-cyclodiphosphate <=> 1-Hydroxy-2-methyl-2-butenyl 4-diphosphate. 2-C-Methyl-D-erythritol 2,4-cyclodiphosphate + 2 Reduced ferredoxin <=> 1-Hydroxy-2-methyl-2-butenyl 4-diphosphate + H2O + 2 Oxidized ferredoxin (R08689, EC 1.17.7.1). Catalysed by (E)-4-hydroxy-3-methylbut-2-enyl-diphosphate synthase: HR49_08280. Alternatively: 1-Hydroxy-2-methyl-2-butenyl 4-diphosphate + H2O + Oxidized flavodoxin <=> 2-C-Methyl-D-erythritol 2,4-cyclodiphosphate + Reduced flavodoxin (R10859, EC 1.17.7.3). Catalysed by (E)-4-hydroxy-3-methylbut-2-enyl-diphosphate synthase: HR49_08280.
7) 1-Hydroxy-2-methyl-2-butenyl 4-diphosphate <=> Isopentenyl diphosphate. 1-Hydroxy-2-methyl-2-butenyl 4-diphosphate + 2 Reduced ferredoxin + 2 H+ <=> Isopentenyl diphosphate + 2 Oxidized ferredoxin + H2O (R05884, EC 1.17.7.4). Catalysed by 4-hydroxy-3-methylbut-2-en-1-yl diphosphate reductase: HR49_08100.
8) Isopentenyl diphosphate <=> Dimethylallyl diphosphate. Reaction R01123. No gene is listed for this step.

[Reaction sequence 55 (genes listed for only part of it)]
1) Malonyl-[acyl-carrier protein] <=> Malonyl-[acp] methyl ester. Reaction R09543. No gene is listed for this step.
2) Malonyl-[acp] methyl ester <=> 3-Ketoglutaryl-[acp] methyl ester. Malonyl-[acp] methyl ester + Malonyl-[acyl-carrier protein] <=> 3-Ketoglutaryl-[acp] methyl ester + CO2 + Acyl-carrier protein (R10115, EC 2.3.1.179). Catalysed by 3-oxoacyl-[acyl-carrier-protein] synthase II: HR49_12610, HR49_20080.
3) 3-Ketoglutaryl-[acp] methyl ester <=> 3-Hydroxyglutaryl-[acp] methyl ester. 3-Ketoglutaryl-[acp] methyl ester + NADPH + H+ <=> 3-Hydroxyglutaryl-[acp] methyl ester + NADP+ (R10116, EC 1.1.1.100). Catalysed by 3-oxoacyl-[acyl-carrier protein] reductase: HR49_03565, HR49_10905, HR49_11420, HR49_11885, HR49_13615, HR49_14110, HR49_15145, HR49_16225, HR49_18125, HR49_18670, HR49_19370.
4) 3-Hydroxyglutaryl-[acp] methyl ester <=> Enoylglutaryl-[acp] methyl ester. 3-Hydroxyglutaryl-[acp] methyl ester <=> Enoylglutaryl-[acp] methyl ester + H2O (R10117, EC 4.2.1.59). Catalysed by 3-hydroxyacyl-[acyl-carrier-protein] dehydratase: HR49_12790, HR49_20895.
5) Enoylglutaryl-[acp] methyl ester <=> Glutaryl-[acp] methyl ester. Enoylglutaryl-[acp] methyl ester + NADPH + H+ <=> Glutaryl-[acp] methyl ester + NADP+ (R10118, EC 1.3.1.10). Catalysed by enoyl-[acyl-carrier protein] reductase I: HR49_16755.
6) Glutaryl-[acp] methyl ester <=> 3-Ketopimeloyl-[acp] methyl ester. Glutaryl-[acp] methyl ester + Malonyl-[acyl-carrier protein] <=> 3-Ketopimeloyl-[acp] methyl ester + CO2 + Acyl-carrier protein (R10119, EC 2.3.1.179). Catalysed by 3-oxoacyl-[acyl-carrier-protein] synthase II: HR49_12610, HR49_20080.
7) 3-Ketopimeloyl-[acp] methyl ester <=> 3-Hydroxypimeloyl-[acp] methyl ester. 3-Ketopimeloyl-[acp] methyl ester + NADPH + H+ <=> 3-Hydroxypimeloyl-[acp] methyl ester + NADP+ (R10120, EC 1.1.1.100). Catalysed by 3-oxoacyl-[acyl-carrier protein] reductase: HR49_03565, HR49_10905, HR49_11420, HR49_11885, HR49_13615, HR49_14110, HR49_15145, HR49_16225, HR49_18125, HR49_18670, HR49_19370.
8) 3-Hydroxypimeloyl-[acp] methyl ester <=> Enoylpimeloyl-[acp] methyl ester. 3-Hydroxypimeloyl-[acp] methyl ester <=> Enoylpimeloyl-[acp] methyl ester + H2O (R10121, EC 4.2.1.59). Catalysed by 3-hydroxyacyl-[acyl-carrier-protein] dehydratase: HR49_12790, HR49_20895.
9) Enoylpimeloyl-[acp] methyl ester <=> Pimeloyl-[acyl-carrier protein] methyl ester. Enoylpimeloyl-[acp] methyl ester + NADPH + H+ <=> Pimeloyl-[acyl-carrier protein] methyl ester + NADP+ (R10122, EC 1.3.1.10). Catalysed by enoyl-[acyl-carrier protein] reductase I: HR49_16755.
10) Pimeloyl-[acyl-carrier protein] methyl ester <=> Pimeloyl-[acyl-carrier protein]. Reaction R09725. No gene is listed for this step.

[Reaction sequence 56 (genes listed for only part of it)]
1) Uroporphyrinogen III <=> Precorrin 2. Reaction R03194 (HR49_05285, HR49_09360), as in step 6 of reaction sequence 12.
2) Precorrin 2 <=> Precorrin 3A. S-Adenosyl-L-methionine + Precorrin 2 <=> S-Adenosyl-L-homocysteine + Precorrin 3A + H+ (R03948, EC 2.1.1.130). Catalysed by precorrin-2/cobalt-factor-2 C20-methyltransferase: HR49_09335.
3) Precorrin 3A <=> Precorrin 3B. Reaction R05217. No gene is listed for this step.
4) Precorrin 3B <=> Precorrin 4. S-Adenosyl-L-methionine + Precorrin 3B <=> S-Adenosyl-L-homocysteine + Precorrin 4 (R05180, EC 2.1.1.131). Catalysed by precorrin-3B C17-methyltransferase / cobalt-factor III methyltransferase: HR49_01340, HR49_12990.
5) Precorrin 4 <=> Precorrin 5. S-Adenosyl-L-methionine + Precorrin 4 <=> S-Adenosyl-L-homocysteine + Precorrin 5 (R05181, EC 2.1.1.133). Catalysed by precorrin-4/cobalt-precorrin-4 C11-methyltransferase: HR49_09340.
6) Precorrin 5 <=> Precorrin 6X. Reaction R05219. No gene is listed for this step.
7) Precorrin 6X <=> Precorrin 6Y. Precorrin 6Y + NADP+ <=> Precorrin 6X + NADPH + H+ (R05150, EC 1.3.1.54). Catalysed by precorrin-6A/cobalt-precorrin-6A reductase: HR49_09315.
8) Precorrin 6Y <=> Precorrin 8X. 2 S-Adenosyl-L-methionine + Precorrin 6Y <=> 2 S-Adenosyl-L-homocysteine + Precorrin 8X + CO2 (R05149, EC 2.1.1.132). Catalysed by precorrin-6B C5,15-methyltransferase / cobalt-precorrin-6B C5,C15-methyltransferase: HR49_09330.
9) Precorrin 8X <=> Hydrogenobyrinate (R05177, EC 5.4.99.61). Catalysed by precorrin-8X/cobalt-precorrin-8 methylmutase: HR49_09320.
10) Hydrogenobyrinate <=> Hydrogenobyrinate a,c diamide. Hydrogenobyrinate + 2 L-Glutamine + 2 ATP + 2 H2O <=> Hydrogenobyrinate a,c diamide + 2 Orthophosphate + 2 L-Glutamate + 2 ADP (R05224, EC 6.3.5.9). Catalysed by cobyrinic acid a,c-diamide synthase: HR49_09350.
11) Hydrogenobyrinate a,c diamide <=> Cob(II)yrinate a,c diamide. Reaction R05227. No gene is listed for this step.

[Reaction sequence 57 (genes listed for only part of it)]
1) beta-D-Glucose 6-phosphate <=> D-Glucono-1,5-lactone 6-phosphate. Reaction R02736 or R10907. No gene is listed for this step.
2) D-Glucono-1,5-lactone 6-phosphate <=> 6-Phospho-D-gluconate. Reaction R02035. No gene is listed for this step.
3) 6-Phospho-D-gluconate <=> D-Ribulose 5-phosphate. 6-Phospho-D-gluconate + NADP+ <=> D-Ribulose 5-phosphate + CO2 + NADPH + H+ (R01528, EC 1.1.1.44). Catalysed by 6-phosphogluconate dehydrogenase: HR49_00350. Alternatively: 6-Phospho-D-gluconate + NAD+ <=> D-Ribulose 5-phosphate + CO2 + NADH + H+ (R10221, EC 1.1.1.343). Catalysed by 6-phosphogluconate dehydrogenase: HR49_00350.
4) D-Ribulose 5-phosphate <=> D-Xylulose 5-phosphate. Reaction R01529 (HR49_18755), as in step 4 of reaction sequence 27.
5) From the product of step 3: D-Ribulose 5-phosphate <=> D-Ribose 5-phosphate. Reaction R01056 (HR49_21015), as in step 5 of reaction sequence 27.
6) D-Ribose 5-phosphate + D-Xylulose 5-phosphate <=> Sedoheptulose 7-phosphate + D-Glyceraldehyde 3-phosphate. Reaction R01641 (HR49_17790), as in step 3 of reaction sequence 27.
7) Sedoheptulose 7-phosphate + D-Glyceraldehyde 3-phosphate <=> D-Erythrose 4-phosphate + D-Fructose 6-phosphate. Reaction R08575 (HR49_21110), as in step 2 of reaction sequence 27.
8) D-Erythrose 4-phosphate + D-Xylulose 5-phosphate <=> D-Fructose 6-phosphate + D-Glyceraldehyde 3-phosphate. Reaction R01067 (HR49_17790), as in step 1 of reaction sequence 27.
9) D-Fructose 6-phosphate <=> alpha-D-Glucose 6-phosphate. Reaction R13199. No gene is listed for this step.
10) alpha-D-Glucose 6-phosphate <=> beta-D-Glucose 6-phosphate. Reaction R02739. No gene is listed for this step.

[Reaction sequence 58]
1) L-Glutamine <=> Carbamoyl phosphate. 2 ATP + L-Glutamine + HCO3- + H2O <=> 2 ADP + Orthophosphate + L-Glutamate + Carbamoyl phosphate (R00575, EC 6.3.5.5). Catalysed by carbamoyl-phosphate synthase large subunit: HR49_18905; carbamoyl-phosphate synthase small subunit: HR49_18910.
2) Carbamoyl phosphate <=> N-Carbamoyl-L-aspartate. Carbamoyl phosphate + L-Aspartate <=> Orthophosphate + N-Carbamoyl-L-aspartate (R01397, EC 2.1.3.2). Catalysed by aspartate carbamoyltransferase catalytic subunit: HR49_18920.
3) N-Carbamoyl-L-aspartate <=> (S)-Dihydroorotate. (S)-Dihydroorotate + H2O <=> N-Carbamoyl-L-aspartate (R01993, EC 3.5.2.3). Catalysed by dihydroorotase: HR49_18915.
4) (S)-Dihydroorotate <=> Orotate. (S)-Dihydroorotate + NAD+ <=> Orotate + H+ + NADH (R01869, EC 1.3.1.14). Catalysed by dihydroorotate dehydrogenase electron transfer subunit: HR49_18900; dihydroorotate dehydrogenase (NAD+) catalytic subunit: HR49_18895.
5) Orotate + 5-Phospho-alpha-D-ribose 1-diphosphate <=> Orotidine 5'-phosphate. Orotidine 5'-phosphate + Diphosphate <=> Orotate + 5-Phospho-alpha-D-ribose 1-diphosphate (R01870, EC 2.4.2.10). Catalysed by orotate phosphoribosyltransferase: HR49_18885.
6) Orotidine 5'-phosphate <=> UMP. Orotidine 5'-phosphate <=> UMP + CO2 (R00965, EC 4.1.1.23). Catalysed by orotidine-5'-phosphate decarboxylase: HR49_18890.

[Reaction sequence 59 (genes listed for only part of it)]
1) L-Leucine <=> 4-Methyl-2-oxopentanoate. Reaction R01090. No gene is listed for this step.
2) 4-Methyl-2-oxopentanoate + Enzyme N6-(lipoyl)lysine => [Dihydrolipoyllysine-residue (2-methylpropanoyl)transferase] S-(3-methylbutanoyl)dihydrolipoyllysine. 4-Methyl-2-oxopentanoate + Thiamin diphosphate <=> 3-Methyl-1-hydroxybutyl-ThPP + CO2 (R07601, EC 1.2.4.4). Catalysed by 2-oxoisovalerate dehydrogenase E1 component subunit alpha: HR49_09005; 2-oxoisovalerate dehydrogenase E1 component subunit beta: HR49_09010. Then: 3-Methyl-1-hydroxybutyl-ThPP + Enzyme N6-(lipoyl)lysine <=> [Dihydrolipoyllysine-residue (2-methylpropanoyl)transferase] S-(3-methylbutanoyl)dihydrolipoyllysine + Thiamin diphosphate (R07602, EC 1.2.4.4). Catalysed by 2-oxoisovalerate dehydrogenase E1 component subunit alpha: HR49_09005; 2-oxoisovalerate dehydrogenase E1 component subunit beta: HR49_09010.
3) [Dihydrolipoyllysine-residue (2-methylpropanoyl)transferase] S-(3-methylbutanoyl)dihydrolipoyllysine <=> 3-Methylbutanoyl-CoA + Enzyme N6-(dihydrolipoyl)lysine. 3-Methylbutanoyl-CoA + Enzyme N6-(dihydrolipoyl)lysine <=> CoA + [Dihydrolipoyllysine-residue (2-methylpropanoyl)transferase] S-(3-methylbutanoyl)dihydrolipoyllysine (R04097, EC 2.3.1.168). Catalysed by 2-oxoisovalerate dehydrogenase E2 component (dihydrolipoyl transacylase): HR49_09015.
4) Enzyme N6-(dihydrolipoyl)lysine <=> Enzyme N6-(lipoyl)lysine. Reaction R07618 (HR49_09000, HR49_19375, HR49_19780), as in step 6 of reaction sequence 3.
5) From the product of step 3: 3-Methylbutanoyl-CoA <=> 3-Methylcrotonyl-CoA. 3-Methylbutanoyl-CoA + FAD <=> 3-Methylcrotonyl-CoA + FADH2 (R04095, EC 1.3.8.7). Catalysed by acyl-CoA dehydrogenase: HR49_10270, HR49_21805.
6) 3-Methylcrotonyl-CoA <=> 3-Methylglutaconyl-CoA. Reaction R04138. No gene is listed for this step.
7) 3-Methylglutaconyl-CoA <=> (S)-3-Hydroxy-3-methylglutaryl-CoA. Reaction R02085. No gene is listed for this step.
8) (S)-3-Hydroxy-3-methylglutaryl-CoA <=> Acetoacetate. (S)-3-Hydroxy-3-methylglutaryl-CoA <=> Acetyl-CoA + Acetoacetate (R01360, EC 4.1.3.4). Catalysed by hydroxymethylglutaryl-CoA lyase: HR49_13490, HR49_21565.

[Reaction sequence 60 (genes listed for only part of it)]
1) L-Valine <=> 3-Methyl-2-oxobutanoic acid. Reaction R01214. No gene is listed for this step.
2) 3-Methyl-2-oxobutanoic acid <=> 2-Dehydropantoate. 5,10-Methylenetetrahydrofolate + 3-Methyl-2-oxobutanoic acid + H2O <=> Tetrahydrofolate + 2-Dehydropantoate (R01226, EC 2.1.2.11). Catalysed by 3-methyl-2-oxobutanoate hydroxymethyltransferase: HR49_16460.
3) 2-Dehydropantoate <=> (R)-Pantoate. (R)-Pantoate + NADP+ <=> 2-Dehydropantoate + NADPH + H+ (R02472, EC 1.1.1.169). Catalysed by 2-dehydropantoate 2-reductase: HR49_19090.
4) New starting compound: L-Aspartate <=> beta-Alanine. L-Aspartate <=> beta-Alanine + CO2 (R00489, EC 4.1.1.11). Catalysed by aspartate 1-decarboxylase: HR49_16450.
5) (R)-Pantoate + beta-Alanine <=> Pantothenate. ATP + (R)-Pantoate + beta-Alanine <=> AMP + Diphosphate + Pantothenate (R02473, EC 6.3.2.1). Catalysed by pantoate--beta-alanine ligase: HR49_16455.

[Reaction sequence 61 (genes listed for only part of it)]
1) L-Methionine <=> S-Adenosyl-L-methionine. Orthophosphate + Diphosphate + S-Adenosyl-L-methionine <=> ATP + L-Methionine + H2O (R00177, EC 2.5.1.6). Catalysed by S-adenosylmethionine synthetase: HR49_05895.
2) S-Adenosyl-L-methionine <=> S-Adenosyl-L-homocysteine (R10404, EC 2.1.1.-). Catalysed by putative AdoMet-dependent methyltransferase: HR49_13255.
3) S-Adenosyl-L-homocysteine <=> S-Ribosyl-L-homocysteine. S-Adenosyl-L-homocysteine + H2O <=> S-Ribosyl-L-homocysteine + Adenine (R00194, EC 3.2.2.9). Catalysed by adenosylhomocysteine nucleosidase: HR49_07575.
4) S-Ribosyl-L-homocysteine <=> L-Homocysteine. S-Ribosyl-L-homocysteine <=> (S)-4,5-Dihydroxypentane-2,3-dione + L-Homocysteine (R01291, EC 4.4.1.21). Catalysed by S-ribosylhomocysteine lyase: HR49_17745.
5) L-Homocysteine <=> L-Cystathionine. Reaction R10305. No gene is listed for this step.
6) L-Cystathionine <=> L-Cysteine. Reaction R01001. No gene is listed for this step.

[Reaction sequence 62 (genes listed for only part of it)]
1) AMP <=> IMP. Reaction R00181. No gene is listed for this step.
2) IMP <=> Inosine. IMP + H2O <=> Inosine + Orthophosphate (R01126, EC 3.1.3.5). Catalysed by 5'-nucleotidase: HR49_05155.
3) From the substrate of step 1: AMP <=> Adenosine. AMP + H2O <=> Adenosine + Orthophosphate (R00183, EC 3.1.3.5). Catalysed by 5'-nucleotidase: HR49_05155.
4) Adenosine <=> Inosine. Adenosine + H2O <=> Inosine + Ammonia (R01560, EC 3.5.4.4). Catalysed by purine-nucleoside/S-methyl-5'-thioadenosine phosphorylase / adenosine deaminase: HR49_16320.
5) Inosine <=> Hypoxanthine. Inosine + Orthophosphate <=> Hypoxanthine + alpha-D-Ribose 1-phosphate (R01863, EC 2.4.2.1). Catalysed by purine-nucleoside phosphorylase: HR49_12915, HR49_14140; purine-nucleoside/S-methyl-5'-thioadenosine phosphorylase / adenosine deaminase: HR49_16320.
6) Hypoxanthine <=> Xanthine. Reaction R01768 or R01769. No gene is listed for this step.
7) Xanthine <=> Urate. Reaction R02103 or R02107. No gene is listed for this step.

[Reaction sequence 63]
1) Chorismate <=> Prephenate (R01715, EC 5.4.99.5). Catalysed by chorismate mutase: HR49_16570; chorismate mutase: HR49_07205; 3-deoxy-7-phosphoheptulonate synthase / chorismate mutase: HR49_06150.
2) Prephenate <=> Phenylpyruvate. Prephenate <=> Phenylpyruvate + H2O + CO2 (R01373, EC 4.2.1.51). Catalysed by prephenate dehydratase: HR49_07210.
3) Phenylpyruvate <=> L-Phenylalanine. L-Phenylalanine + 2-Oxoglutarate <=> Phenylpyruvate + L-Glutamate (R00694, EC 2.6.1.1, 2.6.1.9). Catalysed by aspartate aminotransferase: HR49_16075; histidinol-phosphate aminotransferase: HR49_16565.

[Reaction sequence 64]
1) Chorismate <=> Prephenate. Reaction R01715 (HR49_16570, HR49_07205, HR49_06150), as in step 1 of reaction sequence 63.
2) Prephenate <=> 3-(4-Hydroxyphenyl)pyruvate. Prephenate + NAD+ <=> 3-(4-Hydroxyphenyl)pyruvate + CO2 + NADH + H+ (R01728, EC 1.3.1.12). Catalysed by prephenate dehydrogenase: HR49_16560.
3) 3-(4-Hydroxyphenyl)pyruvate <=> L-Tyrosine. L-Tyrosine + 2-Oxoglutarate <=> 3-(4-Hydroxyphenyl)pyruvate + L-Glutamate (R00734, EC 2.6.1.1, 2.6.1.9). Catalysed by aspartate aminotransferase: HR49_16075; histidinol-phosphate aminotransferase: HR49_16565.

[Reaction sequence 65]
1) Dimethylallyl diphosphate + Isopentenyl diphosphate <=> Geranyl diphosphate. Dimethylallyl diphosphate + Isopentenyl diphosphate <=> Diphosphate + Geranyl diphosphate (R01658, EC 2.5.1.1). Catalysed by geranylgeranyl diphosphate synthase, type II: HR49_08940.
2) Geranyl diphosphate + Isopentenyl diphosphate <=> trans,trans-Farnesyl diphosphate. Geranyl diphosphate + Isopentenyl diphosphate <=> Diphosphate + trans,trans-Farnesyl diphosphate (R02003, EC 2.5.1.10). Catalysed by geranylgeranyl diphosphate synthase, type II: HR49_08940.
3) trans,trans-Farnesyl diphosphate + Isopentenyl diphosphate <=> Geranylgeranyl diphosphate. trans,trans-Farnesyl diphosphate + Isopentenyl diphosphate <=> Diphosphate + Geranylgeranyl diphosphate (R02061, EC 2.5.1.29). Catalysed by geranylgeranyl diphosphate synthase, type II: HR49_08940.

[Reaction sequence 66 (genes listed for only part of it)]
1) Pimeloyl-[acyl-carrier protein] <=> 8-Amino-7-oxononanoate. Reaction R10124. No gene is listed for this step.
2) New starting compound: Pimeloyl-CoA <=> 8-Amino-7-oxononanoate. Reaction R03210. No gene is listed for this step.
3) 8-Amino-7-oxononanoate <=> 7,8-Diaminononanoate. S-Adenosyl-L-methionine + 8-Amino-7-oxononanoate <=> S-Adenosyl-4-methylthio-2-oxobutanoate + 7,8-Diaminononanoate (R03231, EC 2.6.1.62). Catalysed by adenosylmethionine---8-amino-7-oxononanoate aminotransferase: HR49_09130.
4) 7,8-Diaminononanoate <=> Dethiobiotin. ATP + 7,8-Diaminononanoate + CO2 <=> ADP + Orthophosphate + Dethiobiotin (R03182, EC 6.3.3.3). Catalysed by dethiobiotin synthetase: HR49_09125.
5) Dethiobiotin <=> Biotin. Dethiobiotin + Sulfur donor + 2 S-Adenosyl-L-methionine + 2 e- + 2 H+ <=> Biotin + 2 L-Methionine + 2 5'-Deoxyadenosine (R01078, EC 2.8.1.6). Catalysed by biotin synthase: HR49_09140.

[Reaction sequence 67]
1) Propanoyl-CoA <=> (S)-Methylmalonyl-CoA. ATP + Propanoyl-CoA + HCO3- <=> ADP + Orthophosphate + (S)-Methylmalonyl-CoA (R01859, EC 6.4.1.3). Catalysed by propionyl-CoA carboxylase beta subunit: HR49_09050.
2) (S)-Methylmalonyl-CoA <=> (R)-Methylmalonyl-CoA. (R)-Methylmalonyl-CoA <=> (S)-Methylmalonyl-CoA (R02765, EC 5.1.99.1). Catalysed by methylmalonyl-CoA/ethylmalonyl-CoA epimerase: HR49_09045.
3) (R)-Methylmalonyl-CoA <=> Succinyl-CoA (R00833, EC 5.4.99.2). Catalysed by methylmalonyl-CoA mutase: HR49_09020, HR49_09025.

[Reaction sequence 68 (genes listed for only part of it)]
1) Pyruvate <=> (R)-2-Methylmalate. Reaction R07399. No gene is listed for this step.
2) (R)-2-Methylmalate <=> 2-Methylmaleate. (R)-2-Methylmalate <=> 2-Methylmaleate + H2O (R03896, EC 4.2.1.35). Catalysed by 3-isopropylmalate/(R)-2-methylmalate dehydratase large subunit: HR49_09590; 3-isopropylmalate/(R)-2-methylmalate dehydratase small subunit: HR49_09595.
3) 2-Methylmaleate <=> D-erythro-3-Methylmalate. 2-Methylmaleate + H2O <=> D-erythro-3-Methylmalate (R03898, EC 4.2.1.35). Catalysed by 3-isopropylmalate/(R)-2-methylmalate dehydratase large subunit: HR49_09590; 3-isopropylmalate/(R)-2-methylmalate dehydratase small subunit: HR49_09595.
4) D-erythro-3-Methylmalate <=> 2-Oxobutanoate. 2-Oxobutanoate + CO2 + NADH + H+ <=> D-erythro-3-Methylmalate + NAD+ (R00994, EC 1.1.1.85). Catalysed by 3-isopropylmalate dehydrogenase: HR49_09585.

[Reaction sequence 69 (genes listed for only part of it)]
1) Betaine <=> N,N-Dimethylglycine. Reaction R13016. No gene is listed for this step.
2) N,N-Dimethylglycine <=> Sarcosine. Reaction R01564 or R01565 or R13028. No gene is listed for this step.
3) Sarcosine <=> Glycine. Sarcosine + H2O + Oxygen <=> Glycine + Formaldehyde + Hydrogen peroxide (R00610, EC 1.5.3.1). Catalysed by sarcosine oxidase: HR49_17465.
4) Glycine <=> L-Serine. Reaction R00945 (HR49_21005), as in step 1 of reaction sequence 31.
5) L-Serine <=> Pyruvate. L-Serine <=> Pyruvate + Ammonia (R00220, EC 4.3.1.17, 4.3.1.19). Catalysed by L-serine dehydratase: HR49_18700, HR49_18705; threonine dehydratase: HR49_21355.

[Reaction sequence 70 (genes listed for only part of it)]
1) GMP <=> Guanosine. GMP + H2O <=> Guanosine + Orthophosphate (R01227, EC 3.1.3.5). Catalysed by 5'-nucleotidase: HR49_05155.
2) Guanosine <=> Guanine. Guanosine + Orthophosphate <=> Guanine + alpha-D-Ribose 1-phosphate (R02147, EC 2.4.2.1). Catalysed by purine-nucleoside phosphorylase: HR49_12915, HR49_14140; purine-nucleoside/S-methyl-5'-thioadenosine phosphorylase / adenosine deaminase: HR49_16320.
3) Guanine <=> Xanthine. Guanine + H2O <=> Xanthine + Ammonia (R01676, EC 3.5.4.3). Catalysed by guanine deaminase: HR49_16115, HR49_17455, HR49_18380.
4) Xanthine <=> Urate. Reaction R02103 or R02107. No gene is listed for this step.

[Reaction sequence 71 (genes listed for only part of it)]
1) Glycine + NAD+ <=> ADP-5-ethyl-4-methylthiazole-2-carboxylate. Reaction R12026. No gene is listed for this step.
2) ADP-5-ethyl-4-methylthiazole-2-carboxylate <=> 2-(2-Carboxy-4-methylthiazol-5-yl)ethyl phosphate. Reaction R10711. No gene is listed for this step.
3) New starting compound: Aminoimidazole ribotide <=> 4-Amino-2-methyl-5-(phosphooxymethyl)pyrimidine. Aminoimidazole ribotide + S-Adenosyl-L-methionine <=> 4-Amino-2-methyl-5-(phosphooxymethyl)pyrimidine + 5'-Deoxyadenosine + L-Methionine + Formate + CO (R03472, EC 4.1.99.17). Catalysed by phosphomethylpyrimidine synthase: HR49_22775.
4) 4-Amino-2-methyl-5-(phosphooxymethyl)pyrimidine <=> 4-Amino-5-hydroxymethyl-2-methylpyrimidine diphosphate. Reaction R04509 (HR49_06295), as in step 3 of reaction sequence 38.
5) 4-Amino-5-hydroxymethyl-2-methylpyrimidine diphosphate + 2-(2-Carboxy-4-methylthiazol-5-yl)ethyl phosphate <=> Thiamin monophosphate. 4-Amino-5-hydroxymethyl-2-methylpyrimidine diphosphate + 2-(2-Carboxy-4-methylthiazol-5-yl)ethyl phosphate <=> Thiamin monophosphate + Diphosphate + CO2 (R10712, EC 2.5.1.3). Catalysed by thiamine-phosphate pyrophosphorylase: thiE.
6) Thiamin monophosphate <=> Thiamin diphosphate. Reaction R00617. No gene is listed for this step.

[Reaction sequence 72 (genes listed for only part of it)]
1) L-Arginine <=> Agmatine. L-Arginine <=> Agmatine + CO2 (R00566, EC 4.1.1.19). Catalysed by arginine decarboxylase: HR49_19325.
2) Agmatine <=> Putrescine. Agmatine + H2O <=> Putrescine + Urea (R01157, EC 3.5.3.11). Catalysed by agmatinase: HR49_21230.
3) New starting compound: S-Adenosyl-L-methionine <=> S-Adenosylmethioninamine. Reaction R00178. No gene is listed for this step.
4) S-Adenosylmethioninamine + Putrescine <=> Spermidine. Reaction R01920. No gene is listed for this step.

[Reaction sequence 73 (genes listed for only part of it)]
1) L-Histidine <=> D-Histidine. Reaction R12313. No gene is listed for this step.
2) D-Histidine <=> (2S)-2-Amino-4-{[(1R)-1-carboxy-2-(1H-imidazol-4-yl)ethyl]amino}butanoate. S-Adenosyl-L-methionine + D-Histidine <=> (2S)-2-Amino-4-{[(1R)-1-carboxy-2-(1H-imidazol-4-yl)ethyl]amino}butanoate + 5'-Methylthioadenosine (R12341, EC 2.5.1.152). Catalysed by histidine 2-aminobutanoyltransferase: HR49_17250.
3) (2S)-2-Amino-4-{[(1R)-1-carboxy-2-(1H-imidazol-4-yl)ethyl]amino}butanoate <=> Staphylopine. Staphylopine + NADP+ + H2O <=> (2S)-2-Amino-4-{[(1R)-1-carboxy-2-(1H-imidazol-4-yl)ethyl]amino}butanoate + Pyruvate + NADPH + H+ (R12237, EC 1.5.1.52). Catalysed by staphylopine/pseudopaline/yersinopine dehydrogenase: HR49_11880.

[Further reactions]
Propenoyl-CoA <=> Propanoyl-CoA. Propanoyl-CoA + NADP+ <=> Propenoyl-CoA + NADPH + H+ (R00919, EC 1.3.1.-). Catalysed by acrylyl-CoA reductase (NADPH): HR49_17165.
trans,trans-Farnesyl diphosphate <=> Presqualene diphosphate. 2 trans,trans-Farnesyl diphosphate <=> Diphosphate + Presqualene diphosphate (R00702, EC 2.5.1.21). Catalysed by farnesyl-diphosphate farnesyltransferase: HR49_15375.
Presqualene diphosphate <=> Squalene. Presqualene diphosphate + NADPH + H+ <=> Diphosphate + Squalene + NADP+ (R02872, EC 2.5.1.21). Catalysed by farnesyl-diphosphate farnesyltransferase: HR49_15375.
7,9,12-Octaketide intermediate 3 <=> Octaketide bicyclic intermediate. 7,9,12-Octaketide intermediate 3 <=> Octaketide bicyclic intermediate + H2O (R09305, EC 4.-.-.-). Catalysed by cyclase: HR49_12175.
Catechol <=> 2-Hydroxymuconate semialdehyde. Catechol + Oxygen <=> 2-Hydroxymuconate semialdehyde (R00816, EC 1.13.11.2). Catalysed by catechol 2,3-dioxygenase: HR49_04155.
2-Hydroxymuconate <=> gamma-Oxalocrotonate (R03966, EC 5.3.2.6). Catalysed by 4-oxalocrotonate tautomerase: HR49_21245.
4-Methylcatechol <=> 2-Hydroxy-5-methyl-cis,cis-muconic semialdehyde. 4-Methylcatechol + Oxygen <=> 2-Hydroxy-5-methyl-cis,cis-muconic semialdehyde (R05295, EC 1.13.11.2). Catalysed by catechol 2,3-dioxygenase: HR49_04155.
2-Hydroxy-5-methyl-cis,cis-muconate <=> 2-Oxo-5-methyl-cis-muconate (R05389, EC 5.3.2.6). Catalysed by 4-oxalocrotonate tautomerase: HR49_21245.
3-Oxo-OPC8-CoA <=> OPC6-CoA. OPC6-CoA + Acetyl-CoA <=> CoA + 3-Oxo-OPC8-CoA (R07891, EC 2.3.1.16). Catalysed by acetyl-CoA acyltransferase: HR49_05040, HR49_16605.
3-Oxo-OPC6-CoA <=> OPC4-CoA. OPC4-CoA + Acetyl-CoA <=> CoA + 3-Oxo-OPC6-CoA (R07895, EC 2.3.1.16). Catalysed by acetyl-CoA acyltransferase: HR49_05040, HR49_16605.
3-Oxo-OPC4-CoA <=> (+)-7-Isojasmonic acid CoA. (+)-7-Isojasmonic acid CoA + Acetyl-CoA <=> CoA + 3-Oxo-OPC4-CoA (R07899, EC 2.3.1.16). Catalysed by acetyl-CoA acyltransferase: HR49_05040, HR49_16605.
Pyruvate <=> Oxaloacetate. ATP + Pyruvate + HCO3- <=> ADP + Orthophosphate + Oxaloacetate (R00344, EC 6.4.1.1). Catalysed by pyruvate carboxylase: HR49_19245.
(R)-3-Hydroxybutanoyl-CoA <=> Crotonoyl-CoA. (R)-3-Hydroxybutanoyl-CoA <=> Crotonoyl-CoA + H2O (R03027, EC 4.2.1.55). Catalysed by 3-hydroxybutyryl-CoA dehydratase: HR49_06420, HR49_12285.
(2S)-Ethylmalonyl-CoA <=> (2R)-Ethylmalonyl-CoA (R09979, EC 5.1.99.1). Catalysed by methylmalonyl-CoA/ethylmalonyl-CoA epimerase: HR49_09045.
2-Oxoglutarate <=> L-Glutamate. L-Glutamate + NADP+ + H2O <=> 2-Oxoglutarate + Ammonia + NADPH + H+ (R00248, EC 1.4.1.4). Catalysed by glutamate dehydrogenase (NADP+): HR49_15420.
D-Erythrose 4-phosphate + Glycerone phosphate <=> Sedoheptulose 1,7-bisphosphate. Sedoheptulose 1,7-bisphosphate <=> Glycerone phosphate + D-Erythrose 4-phosphate (R01829, EC 4.1.2.13). Catalysed by fructose-bisphosphate aldolase, class II: HR49_21115.
5'-Methylthioadenosine <=> 5-Methylthio-D-ribose. 5'-Methylthioadenosine + H2O <=> Adenine + 5-Methylthio-D-ribose (R01401, EC 3.2.2.9). Catalysed by adenosylhomocysteine nucleosidase: HR49_07575.
5'-Methylthioadenosine <=> S-Methyl-5-thio-D-ribose 1-phosphate. 5'-Methylthioadenosine + Orthophosphate <=> Adenine + S-Methyl-5-thio-D-ribose 1-phosphate (R01402, EC 2.4.2.28). Catalysed by purine-nucleoside/S-methyl-5'-thioadenosine phosphorylase / adenosine deaminase: HR49_16320.
2-Hydroxy-3-keto-5-methylthiopentenyl-1-phosphate <=> 1,2-Dihydroxy-5-(methylthio)pent-1-en-3-one. 2-Hydroxy-3-keto-5-methylthiopentenyl-1-phosphate + H2O <=> 1,2-Dihydroxy-5-(methylthio)pent-1-en-3-one + Orthophosphate (R07394, EC 3.1.3.87). Catalysed by 2-hydroxy-3-keto-5-methylthiopentenyl-1-phosphate phosphatase: mtnX (HR49_02430).
(5S,6S)-6-Amino-5-hydroxycyclohexa-1,3-diene-1-carboxylate <=> (1R,6S)-6-Amino-5-oxocyclohex-2-ene-1-carboxylate (R09707, EC 5.3.3.17). Catalysed by trans-2,3-dihydro-3-hydroxyanthranilate isomerase: HR49_11970.
L-Lysine <=> D-Lysine (R00460, EC 5.1.1.10). Catalysed by amino-acid racemase: HR49_14870.
(S)-2,3,4,5-Tetrahydropyridine-2-carboxylate <=> L-2-Aminoadipate 6-semialdehyde. (S)-2,3,4,5-Tetrahydropyridine-2-carboxylate + H2O <=> L-2-Aminoadipate 6-semialdehyde (R02317, EC 1.4.1.18). Catalysed by lysine 6-dehydrogenase: HR49_21770.
L-2-Aminoadipate <=> 2-Oxoadipate. L-2-Aminoadipate + 2-Oxoglutarate <=> 2-Oxoadipate + L-Glutamate (R01939, EC 2.6.1.39). Catalysed by 2-aminoadipate transaminase: HR49_09155.
Hydroxypyruvate <=> D-Glycerate. D-Glycerate + NAD+ <=> Hydroxypyruvate + NADH + H+ (R01388, EC 1.1.1.26). Catalysed by glyoxylate reductase: HR49_21785.
D-Glycerate <=> 2-Phospho-D-glycerate. D-Glycerate + ATP <=> 2-Phospho-D-glycerate + ADP (R08572, EC 2.7.1.165). Catalysed by glycerate 2-kinase: HR49_04255.
2-Phosphoglycolate <=> Glycolate. 2-Phosphoglycolate + H2O <=> Glycolate + Orthophosphate (R01334, EC 3.1.3.18). Catalysed by phosphoglycolate phosphatase: HR49_16285.
Glyoxylate + L-Glutamate <=> 2-Oxoglutarate + Glycine. Glycine + 2-Oxoglutarate <=> Glyoxylate + L-Glutamate (R00372, EC 2.6.1.-). Catalysed by 2-aminoadipate transaminase: HR49_09155.
Glyoxylate <=> Glycine. L-Alanine + Glyoxylate <=> Pyruvate + Glycine (R00369, EC 2.6.1.-). Catalysed by 2-aminoadipate transaminase: HR49_09155.
Uridine <=> alpha-D-Ribose 1-phosphate. Uridine + Orthophosphate <=> Uracil + alpha-D-Ribose 1-phosphate (R01876, EC 2.4.2.2). Catalysed by pyrimidine-nucleoside phosphorylase: deoA (HR49_17685).

This pathway is Metabolic pathways - Lysinibacillus fusiformis.
KEGG pathway lfu01100
